Butanoate metabolism in an organism or community that the file does not name
Subsystem of lane122s000540_bin.1.p (franciscozorrilla/soil_auxo), a genome-scale metabolic model of an organism or community that the file does not name. It holds 6 reactions and 5 genes.
The model file names no subsystems; reactions are grouped by the subsystem or pathway that their identifiers have in BiGG, VMH, KEGG or MetaCyc, so a group may be only a fragment of its pathway.

reaction | equation | compartment | EC | gene rule | PMID
Butyryl-coA reductase (NADH) | Butanoyl-CoA + H+ + Nicotinamide adenine dinucleotide - reduced → Butanal + Coenzyme A + Nicotinamide adenine dinucleotide | cytosol | 1.2.1.10, 1.2.1.57, 1.2.1.87 | NODE_123_length_13322_cov_16_961872_2 | -
R R  butanediol dehydrogenase | R R 2 3 Butanediol + Nicotinamide adenine dinucleotide ⇌ R Acetoin + H+ + Nicotinamide adenine dinucleotide - reduced | cytosol | 1.1.1.4 | NODE_19_length_103420_cov_16_730016_52 | -
Acetoin dehydrogenase | R Acetoin + Nicotinamide adenine dinucleotide → Diacetyl + H+ + Nicotinamide adenine dinucleotide - reduced | cytosol | 1.1.1.303 | NODE_63_length_39027_cov_15_206906_12 | -
ACTD_1 | Diacetyl + Nicotinamide adenine dinucleotide - reduced + H+ → R Acetoin + Nicotinamide adenine dinucleotide | cytosol | - | - | -
Acetoin dehydrogenase | R Acetoin + Nicotinamide adenine dinucleotide phosphate → Diacetyl + H+ + Nicotinamide adenine dinucleotide phosphate - reduced | cytosol | - | NODE_63_length_39027_cov_15_206906_12 | -
HCO3 equilibration reaction | CO2 + H2O ⇌ H+ + Bicarbonate | cytosol | 4.2.1.1 | NODE_107_length_18122_cov_17_054807_14 or NODE_1_length_358240_cov_15_196570_80 (can also be spontaneous) | -

Genes: NODE_63_length_39027_cov_15_206906_12, NODE_123_length_13322_cov_16_961872_2, NODE_19_length_103420_cov_16_730016_52, NODE_107_length_18122_cov_17_054807_14, NODE_1_length_358240_cov_15_196570_80